One subsystem of AGORA2 Helicobacter pylori Hp P 28b, a genome-scale metabolic model of Helicobacter pylori Hp P 28b, version 2.01: 11 reactions and 19 genes.
Reactions are grouped by the subsystem they have in other AGORA2 strains.

1. Amide hydrolase
   Amide + Water ⇌ R total + Ammonium  (cytoplasm)
   Genes: AYS38_RS03890

2. cyclic 2,3-diphosphoglycerate synthase
   2,3-bisphosphonato-D-glycerate(5-) + ATP + proton ⇌ ADP + Cyclic 2,3-bisphospho-D-glycerate + hydrogenphosphate  (cytoplasm)
   Genes: AYS38_RS02065

3. D-Glyceraldehyde 3-phosphate phosphatase
   L-arginine + Glyceraldehyde 3-phosphate ⇌ proton + L-N2-(2-Carboxyethyl)arginine + hydrogenphosphate  (cytoplasm)
   Genes: WP_000346548.1 or AYS38_RS02940

4. Carboxylic Acid Dissociation, EC 4.2.1.1
   Carbon dioxide + Water ⇌ proton + Bicarbonate  (cytoplasm)
   Genes: AYS38_RS07730 or WP_000643012.1 or WP_001882289.1 or AYS38_RS05640 or WP_000650166.1

5. S-Adenosyl-L-Methionine:tRNA Guanine N7-Methyltransferase;, EC 2.1.1.33
   tRNA-Containing-N7-Methylguanine + S-Adenosyl-L-homocysteine + proton ⇌ tRNA-Guanine + S-Adenosyl-L-methionine  (cytoplasm)
   Genes: WP_000278686.1 or WP_001046266.1 or WP_025446538.1

6. Aminoacyl-tRNA Aminoacylhydrolase, EC 3.1.1.29
   N-Substituted-Aminoacyl-tRNA + Water → N-Substituted-Amino-Acid + tRNA  (cytoplasm)
   Genes: AYS38_RS02310

7. alcohol:NAD+ oxidoreductase
   2-Hydroxymethylnaphthalene + Nicotinamide adenine dinucleotide ⇌ 2-Naphthaldehyde + proton + Nicotinamide adenine dinucleotide - reduced  (cytoplasm)
   Genes: AYS38_RS06640 or AYS38_RS03280

8. alcohol:NAD+ oxidoreductase
   1-Hydroxymethylnaphthalene + Nicotinamide adenine dinucleotide ⇌ 1-Naphthaldehyde + proton + Nicotinamide adenine dinucleotide - reduced  (cytoplasm)
   Genes: AYS38_RS06640 or AYS38_RS03280

9. primary_alcohol:NAD+ oxidoreductase
   Primary alcohol + Nicotinamide adenine dinucleotide ⇌ Aldehyde + proton + Nicotinamide adenine dinucleotide - reduced  (cytoplasm)
   Genes: AYS38_RS06640 or AYS38_RS03280

10. Peroxidase (Multiple Substrates), EC 1.11.1.21, 1.11.1.6, 1.11.1.7
   Hydrogen peroxide + methanol → formaldehyde + 2 Water  (cytoplasm)
   Genes: AYS38_RS02235 or WP_000247323.1 or WP_000719618.1 or AYS38_RS04460

11. Secondary_alcohol:NAD+ oxidoreductase
   Secondary alcohol + Nicotinamide adenine dinucleotide ⇌ proton + Ketone + Nicotinamide adenine dinucleotide - reduced  (cytoplasm)
   Genes: AYS38_RS03280 or AYS38_RS06640

Genes: AYS38_RS03890, AYS38_RS02065, WP_000346548.1, AYS38_RS02940, AYS38_RS07730, WP_000643012.1, WP_001882289.1, AYS38_RS05640, WP_000650166.1, WP_000278686.1, WP_001046266.1, WP_025446538.1, AYS38_RS02310, AYS38_RS06640, AYS38_RS03280, AYS38_RS02235, WP_000247323.1, WP_000719618.1, AYS38_RS04460

Subsystem: Miscellaneous